NAD metabolism in Clostridium sp. 7_2_43FAA
Subsystem of AGORA 1.03 Clostridium sp. 7_2_43FAA, a genome-scale metabolic model of Clostridium sp. 7_2_43FAA. It holds 11 reactions and 10 genes.

reaction | equation | compartment | EC | gene rule | PMID
NAD Kinase | ATP + NAD+ => ADP + H+ + NADP+ | cytosol | 2.7.1.23 | 457396.3.peg.1101 | -
NAD kinase (dTTP) | dTTP + NAD+ => dTDP + H+ + NADP+ | cytosol | 2.7.1.23 | 457396.3.peg.1101 | -
Purine-Nucleoside Phosphorylase | phosphate + N-Ribosylnicotinamide <=> H+ + Nicotinamide + alpha-D-Ribose 1-phosphate | cytosol | 2.4.2, 2.4.2.1 | 457396.3.peg.1262 or 457396.3.peg.3149 or 457396.3.peg.974 | -
nicotinamidase | H2O + Nicotinamide => Nicotinate + Ammonium | cytosol | 3.5.1.19 | 457396.3.peg.560 | -
NAPRTase | H+ + Nicotinate + 5-Phospho-alpha-D-ribose 1-diphosphate => Nicotinate D-ribonucleotide + Diphosphate | cytosol | 2.4.2.11 | 457396.3.peg.2705 | -
Nicotinate-Nucleotide Adenylyltransferase | ATP + H+ + Nicotinate D-ribonucleotide => Deamino-NAD+ + Diphosphate | cytosol | 2.7.7.1, 2.7.7.18 | 457396.3.peg.2800 | -
NAD synthase (nh3) | ATP + Deamino-NAD+ + Ammonium => AMP + H+ + NAD+ + Diphosphate | cytosol | 6.3.1.5, 6.3.5.1 | 457396.3.peg.2314 | -
NAD Synthase (Glutamine-Hydrolysing) | ATP + Deamino-NAD+ + L-glutamine + H2O => AMP + L-glutamate(1-) + H+ + NAD+ + Diphosphate | cytosol | 6.3.5.1 | 457396.3.peg.2314 | -
Nicotinate-nucleotide dimethylbenzimidazole phosphoribosyltransferase | 5,6-Dimethylbenzimidazole + Nicotinate D-ribonucleotide => N1-(5-Phospho-alpha-D-ribosyl)-5,6-dimethylbenzimidazole + H+ + Nicotinate | cytosol | 2.4.2.21 | 457396.3.peg.2528 | -
nucleotide phosphatase | H+ + Nicotinate + alpha-D-Ribose 1-phosphate <=> Nicotinate D-ribonucleoside + phosphate | cytosol | 2.4.2.1 | 457396.3.peg.1262 or 457396.3.peg.3149 or 457396.3.peg.974 | -
Nicotinate D-Ribonucleotide Phosphohydrolase | H2O + Nicotinate D-ribonucleotide => Nicotinate D-ribonucleoside + phosphate | cytosol | 3.1.3.-, 3.1.3.5 | 457396.3.peg.2890 | -